Gut microbiome atlas model msp_0266: phytyl diphosphate biosynthesis
Organism: Fusobacterium ulcerans (metagenomic species pangenome msp_0266)
3 reactions.
The model file names no subsystems; reactions are grouped by the subsystem or pathway that their identifiers have in BiGG, VMH, KEGG or MetaCyc, so a group may be only a fragment of its pathway.

- NADPH + H+ + Geranylgeranyl diphosphate => NADP + Dihydrogeranylgeranyl diphosphate in the cytosol. dihydrogeranylgeranyl-diphosphate:NADP+ oxidoreductase (EC 1.3.1.-), no gene assigned.
- NADPH + H+ + Dihydrogeranylgeranyl diphosphate <=> NADP + Tetrahydrogeranylgeranyl diphosphate in the cytosol. tetrahydrogeranylgeranyl-diphosphate:NADP+ oxidoreductase (EC 1.3.1.-), no gene assigned.
- NADPH + H+ + Tetrahydrogeranylgeranyl diphosphate <=> NADP + Phytyl diphosphate in the cytosol. phytyl-diphosphate:NADP+ oxidoreductase (EC 1.3.1.-), no gene assigned.